One subsystem of Path2Models BMID000000141389, a genome-scale metabolic model of Desulfurispirillum indicum (strain ATCC BAA-1389 / S5): 16 reactions and 24 genes.
The model assigns no subsystems; reactions are grouped by the KEGG pathway of their KEGG reaction, so a group may be only a fragment of its pathway. Arrows are two-way because the pipeline did not curate directions.

- D-fructofuranose 1,6-bisphosphate(4-) <-> D-glyceraldehyde 3-phosphate + glycerone phosphate in the intracellular. D-fructose-1,6-bisphosphate D-glyceraldehyde-3-phosphate-lyase (glycerone-phosphate-forming) (EC 4.1.2.13), encoded by Selin_0599 or MetaCyc_GHGZ_609_MONOMER.
- glycerone phosphate <-> D-glyceraldehyde 3-phosphate in the intracellular. D-glyceraldehyde-3-phosphate aldose-ketose-isomerase (EC 5.3.1.1), encoded by Selin_0130 or MetaCyc_GHGZ_131_MONOMER.
- D-glyceraldehyde + glycerone phosphate <-> D-fructofuranose 1-phosphate(2-) in the intracellular. D-Fructose 1-phosphate D-glyceraldehyde-3-phosphate-lyase (EC 4.1.2.13), encoded by Selin_0599 or MetaCyc_GHGZ_609_MONOMER.
- (S)-lactaldehyde + glycerone phosphate <-> L-fuculose 1-phosphate(2-) in the intracellular. L-Fuculose-1-phosphate lactaldehyde-lyase (EC 4.1.2.17), encoded by Selin_2508.
- H(+) + D-fructofuranose 1,6-bisphosphate(4-) + ADP <-> ATP + beta-D-fructofuranose 6-phosphate(2-) in the intracellular. ATP:D-fructose-6-phosphate 1-phosphotransferase (EC 2.7.1.11), encoded by Selin_0862 or Selin_1749 or MetaCyc_GHGZ_879_MONOMER.
- H2O + D-fructofuranose 1,6-bisphosphate(4-) <-> beta-D-fructofuranose 6-phosphate(2-) + phosphate in the intracellular. D-Fructose-1,6-bisphosphate 1-phosphohydrolase (EC 3.1.3.11), encoded by Selin_1749 or Selin_0862 or MetaCyc_GHGZ_1788_MONOMER.
- H(+) + ADP + beta-D-fructofuranose 6-phosphate(2-) <-> beta-D-fructofuranose + ATP in the intracellular. ATP:D-fructose 6-phosphotransferase (EC 2.7.1.1, 2.7.1.4), encoded by Selin_2401.
- H(+) + D-fructofuranose 1,6-bisphosphate(4-) + phosphate <-> diphosphate(3-) + beta-D-fructofuranose 6-phosphate(2-) in the intracellular. diphosphate:D-fructose-6-phosphate 1-phosphotransferase (EC 2.7.1.90), encoded by Selin_0862 or Selin_1749.
- beta-D-fructofuranose 6-phosphate(2-) <-> D-mannopyranose 6-phosphate(2-) in the intracellular. D-mannose-6-phosphate aldose-ketose-isomerase (EC 5.3.1.8), encoded by MetaCyc_GHGZ_2516_MONOMER.
- 2 H(+) + D-mannopyranose 6-phosphate(2-) + Protein histidine <-> D-mannopyranose + Protein N(pi)-phospho-L-histidine in the intracellular. Protein-N(pai)-phosphohistidine:sugar N(pai)-phosphotransferase (EC 2.7.1.69), encoded by Selin_1893 or Selin_1894 or Selin_1895 or Selin_1896.
- H(+) + D-mannopyranose 6-phosphate(2-) + ADP <-> D-mannopyranose + ATP in the intracellular. ATP:D-mannose 6-phosphotransferase (EC 2.7.1.1, 2.7.1.7), encoded by Selin_1893 or Selin_1894 or Selin_1895 or Selin_1896.
- alpha-D-mannose 1-phosphate(2-) <-> D-mannopyranose 6-phosphate(2-) in the intracellular. D-mannose 6-phosphate 1,6-phosphomutase (EC 5.4.2.8), encoded by Selin_0187 or Selin_0221 or Selin_2216 or MetaCyc_GHGZ_2264_MONOMER.
- H(+) + GTP + alpha-D-mannose 1-phosphate(2-) <-> diphosphate(3-) + GDP-alpha-D-mannose in the intracellular. GTP:alpha-D-mannose-1-phosphate guanylyltransferase (EC 2.7.7.13), encoded by Selin_0187 or Selin_2467 or MetaCyc_GHGZ_213_MONOMER or MetaCyc_GHGZ_2516_MONOMER.
- H2O + GDP-4-dehydro-6-deoxy-alpha-D-mannose(2-) <-> GDP-alpha-D-mannose in the intracellular. GDP-mannose 4,6-hydro-lyase (GDP-4-dehydro-6-deoxy-D-mannose-forming) (EC 4.2.1.47), encoded by Selin_0210 or MetaCyc_GHGZ_215_MONOMER.
- H(+) + GDP-alpha-D-mannose + phosphate <-> H(+) + GDP(2-) + alpha-D-mannose 1-phosphate(2-) in the intracellular. GDP:D-mannose-1-phosphate guanylyltransferase (EC 2.7.7.22), encoded by Selin_0187 or Selin_2467.
- H(+) + NADPH + L-sorbose 1-phosphate <-> D-glucitol 6-phosphate + NADP(+) in the intracellular. R03234 (EC 1.1.1.-), encoded by Selin_1204.

Subsystem: Fructose and mannose metabolism